Geraniol degradation in Lactiplantibacillus plantarum WCFS1
Subsystem of Lactobacillus_plantarum_WCFS1_SEED_model (Waschina/gapseqEval), a genome-scale metabolic model of Lactiplantibacillus plantarum WCFS1. It holds 4 reactions and 3 genes.
The model file names no subsystems; reactions are grouped by the subsystem or pathway that their identifiers have in BiGG, VMH, KEGG or MetaCyc, so a group may be only a fragment of its pathway.

1. rxn07875, EC 1.2.1.-, 1.2.1.86
   H2O + NAD + Geranial <-> NADH + 2 H+ + Geranic acid  (cytosol_0)
   Genes: fig|220668.9.peg.2160 or fig|220668.9.peg.1132

2. 3 hydroxy 3 4 methylpent 3 en 1 ylglutaryl CoA acetate lyase 7 methyl 3 oxooct 6 enoyl CoA forming, EC 4.1.3.26, 4.1.3.4
   3-Hydroxy-3-(4-methylpent-3-en-1-yl)glutaryl-CoA <-> Acetate + 7-Methyl-3-oxo-6-octenoyl-CoA  (cytosol_0)
   Genes: fig|220668.9.peg.2977

3. rxn07876, EC 1.2.1.-
   H2O + NAD + (R)-(+)-Citronellal <-> NADH + 2 H+ + Citronellate  (cytosol_0)
   Genes: fig|220668.9.peg.1132 or fig|220668.9.peg.2160

4. rxn07885, EC 1.2.1.-
   H2O + NAD + (S)-(-)-Citronellal <-> NADH + 2 H+ + Citronellate  (cytosol_0)
   Genes: fig|220668.9.peg.1132 or fig|220668.9.peg.2160

Genes: fig|220668.9.peg.2160, fig|220668.9.peg.1132, fig|220668.9.peg.2977